AGORA2 Escherichia coli 4 0522: Vitamin A metabolism
Organism: Escherichia coli 4 0522
4 reactions and 11 genes.

1. Retinol Dehydrogenase (All-Trans) (RDH1), EC 1.1.1.1, 1.1.1.105
   Nicotinamide adenine dinucleotide + All-trans-Retinol <-> proton + Nicotinamide adenine dinucleotide - reduced + All-trans-Retinal  (cytosol)
   Genes: EC40522_RS21030 or EC40522_RS00415 or EC40522_RS07940 or EC40522_RS23390 or WP_024174017.1 or EC40522_RS04355 or WP_001345756.1 or WP_000737339.1

2. Retinol Isomerase (11-Cis) (RETI1), EC 5.2.1.7
   All-trans-Retinol <-> 11-cis-retinol  (cytosol)
   Genes: WP_001216325.1

3. Long-Chain-Alcohol O-Fatty-Acyltransferase (HMR_6671), EC 2.3.1.75, 2.3.1.76, 2.3.1.135
   Palmitoyl-CoA (n-C16:0CoA) + 11-cis-retinol <-> 11-Cis-Retinyl-Palmitate + Coenzyme A  (cytosol)
   Genes: WP_000086739.1 or EC40522_RS18640

4. Acyl-CoA:retinol O-acyltransferase (RTNLAT)
   Acyl coenzyme A + All-trans-Retinol <-> Retinyl Ester + Coenzyme A + proton  (cytosol)
   Genes: EC40522_RS18640 or WP_000086739.1